PWY-8142 in an organism or community that the file does not name
Subsystem of C_beijerinckii_13821 (DriesClose/Validation-PaRMMoSaHN), a genome-scale metabolic model of an organism or community that the file does not name. It holds 5 reactions.

reaction | equation | compartment | EC | gene rule | PMID
rxn01107_c0: D-Glucono-1,5-lactone lactonohydrolase | H2O + Gluconolactone → H+ + GLCN | cytosol | 3.1.1.17 | - | -
rxn01829_c0: L-Arabinono-1,5-lactone lactonohydrolase | H2O + L-Arabinono-1,5-lactone → H+ + L-Arabinonate | cytosol | 3.1.1.17 | - | -
rxn02100_c0: L-Gulono-1,4-lactone lactonohydrolase | H2O + L-Gulonolactone ⇌ H+ + Gulonate | cytosol | 3.1.1.17 | - | -
rxn02663_c0: epsilon-Caprolactone lactonohydrolase | H2O + 2-Oxepanone → H+ + 6-Hydroxyhexanoate | cytosol | 3.1.1.17 | - | -
rxn03275_c0: L-Dehydroascorbate lactonohydrolase | H2O + Dehydroascorbate → 2,3-Dioxo-L-gulonate | cytosol | 3.1.1.17 | - | -